Pathway: Nicotinate and nicotinamide metabolism - Bacillus cereus G9842
KEGG pathway bcg00760
Organism: Bacillus cereus G9842 (Prokaryotes > Bacteria > Bacilli > Bacillus)
Genes are placed on KEGG's reference pathway by orthology. The organism may not use every step.
Class: Metabolism > Metabolism of cofactors and vitamins

NAD biosynthesis, aspartate => quinolinate => NAD (module M00115, complete in this genome):
Step 1: L-Aspartate => Iminoaspartate. L-Aspartate + Oxygen <=> Iminoaspartate + Hydrogen peroxide (R00481, EC 1.4.3.16). Catalysed by L-aspartate oxidase: nadB (BCG9842_B0687).
Step 2: Iminoaspartate => Quinolinate. Quinolinate + 2 H2O + Orthophosphate <=> Iminoaspartate + Glycerone phosphate (R04292, EC 2.5.1.72). Catalysed by quinolinate synthase: nadA (BCG9842_B0689).
Step 3: Quinolinate => Nicotinate D-ribonucleotide. Nicotinate D-ribonucleotide + Diphosphate + CO2 <=> Quinolinate + 5-Phospho-alpha-D-ribose 1-diphosphate (R03348, EC 2.4.2.19). Catalysed by nicotinate-nucleotide pyrophosphorylase (carboxylating): nadC (BCG9842_B0688).
Step 4: Nicotinate D-ribonucleotide <=> Deamino-NAD+. ATP + Nicotinate D-ribonucleotide <=> Diphosphate + Deamino-NAD+ (R03005, EC 2.7.7.18). Catalysed by nicotinate-nucleotide adenylyltransferase: nadD (BCG9842_B0785).
Step 5: Deamino-NAD+ => NAD+. ATP + Deamino-NAD+ + Ammonia <=> AMP + Diphosphate + NAD+ (R00189, EC 6.3.1.5). Catalysed by NAD+ synthase: nadE (BCG9842_B3329).

Further reactions:
  Succinate semialdehyde => Succinate. Succinate semialdehyde + NAD+ + H2O <=> Succinate + NADH + H+ (R00713, EC 1.2.1.16). Catalysed by succinate-semialdehyde dehydrogenase / glutarate-semialdehyde dehydrogenase: gabD (BCG9842_B4947).
  Succinate semialdehyde => Succinate. Succinate semialdehyde + NADP+ + H2O <=> Succinate + NADPH + H+ (R00714, EC 1.2.1.16, 1.2.1.79). Catalysed by succinate-semialdehyde dehydrogenase / glutarate-semialdehyde dehydrogenase: gabD.
  Nicotinate D-ribonucleotide <=> Nicotinate. Nicotinate D-ribonucleotide + Diphosphate + ADP + Orthophosphate <=> Nicotinate + 5-Phospho-alpha-D-ribose 1-diphosphate + ATP + H2O + H+ (R01724, EC 6.3.4.21). Catalysed by nicotinate phosphoribosyltransferase: BCG9842_B0436, BCG9842_B4703.
  Nicotinate D-ribonucleotide => Nicotinate D-ribonucleoside. Nicotinate D-ribonucleotide + H2O <=> Nicotinate D-ribonucleoside + Orthophosphate (R03346, EC 3.1.3.5). Catalysed by 5'-nucleotidase: BCG9842_B1027, BCG9842_B0120; 5'-nucleotidase / UDP-sugar diphosphatase: BCG9842_B2091.
  Nicotinate D-ribonucleoside <=> Nicotinate. Nicotinate D-ribonucleoside + Orthophosphate <=> Nicotinate + alpha-D-Ribose 1-phosphate + H+ (R02295, EC 2.4.2.1). Catalysed by purine-nucleoside phosphorylase: BCG9842_B1041; purine-nucleoside phosphorylase: deoD (BCG9842_B3827).
  Nicotinamide D-ribonucleotide <=> NAD+. ATP + Nicotinamide D-ribonucleotide <=> Diphosphate + NAD+ (R00137, EC 2.7.7.18). Catalysed by nicotinate-nucleotide adenylyltransferase: nadD.
  NAD+ => NADP+. ATP + NAD+ <=> ADP + NADP+ (R00104, EC 2.7.1.23). Catalysed by NAD+ kinase: BCG9842_B0484, BCG9842_B4087.
  NAD+ => Nicotinamide. NAD+ + Histone N6-acetyl-L-lysine + H2O <=> Nicotinamide + Histone-L-lysine + O-Acetyl-ADP-ribose + H+ (R10633, EC 2.3.1.286). Catalysed by NAD-dependent protein deacetylase/lipoamidase: BCG9842_B2154.
  NAD+ => Nicotinamide. NAD+ + Protein N6-acetyl-L-lysine + H2O <=> Nicotinamide + Protein lysine + O-Acetyl-ADP-ribose + H+ (R10634, EC 2.3.1.286). Catalysed by NAD-dependent protein deacetylase/lipoamidase: BCG9842_B2154.
  Nicotinamide D-ribonucleotide => Nicotinamide-beta-riboside. Nicotinamide D-ribonucleotide + H2O <=> Nicotinamide-beta-riboside + Orthophosphate (R02323, EC 3.1.3.5). Catalysed by 5'-nucleotidase: BCG9842_B1027, BCG9842_B0120; 5'-nucleotidase / UDP-sugar diphosphatase: BCG9842_B2091.
  Nicotinamide-beta-riboside <=> Nicotinamide. Nicotinamide-beta-riboside + Orthophosphate <=> Nicotinamide + alpha-D-Ribose 1-phosphate (R02294, EC 2.4.2.1). Catalysed by purine-nucleoside phosphorylase: BCG9842_B1041; purine-nucleoside phosphorylase: deoD.

Modules complete in this genome:
  NAD biosynthesis, aspartate => quinolinate => NAD (M00115)
